Rmarinus_578_model (steinng/rmarinus): Transport
Organism: an organism or community that the file does not name
81 reactions and 40 genes.

1. glucose transport via diffusion (extracellular to periplasm)
   D-Glucose [extracellular space] <=> D-Glucose [periplasm]

2. glucose transport via diffusion (extracellular to periplasm)
   B-Glucose [extracellular space] <=> B-Glucose [periplasm]

3. pyruvate transport via diffusion (extracellular to periplasm)
   Pyruvate [extracellular space] <=> Pyruvate [periplasm]
   MetaNetX MNXR103384
   Note: Experimental data shows growth on pyruvate

4. pyruvate reversible transport via proton symport (periplasm)
   H+ [periplasm] + Pyruvate [periplasm] <=> H+ [cytosol] + Pyruvate [cytosol]
   MetaNetX MNXR103385
   Note: Experimental data shows growth on pyruvate

5. acetate transport via diffusion (extracellular to periplasm)
   Acetate [extracellular space] <=> Acetate [periplasm]
   Rhea 27814, 27815; MetaNetX MNXR95431
   Note: Experimental data shows growth on acetate

6. acetate reversible transport via proton symport (periplasm)
   Acetate [periplasm] + H+ [periplasm] <=> Acetate [cytosol] + H+ [cytosol]
   MetaNetX MNXR95429
   Note: Experimental data shows growth on acetate

7. L-lactate transport via diffusion (extracellular to periplasm)
   L-Lactate [extracellular space] <=> L-Lactate [periplasm]
   Note: Experimental data shows lactate secretion

8. L-lactate reversible transport via proton symport (periplasm)
   H+ [periplasm] + L-Lactate [periplasm] <=> H+ [cytosol] + L-Lactate [cytosol]
   Note: Experimental data shows lactate secretion

9. Mannose transport via diffusion (extracellular to periplasm)
   D-Mannose [extracellular space] <=> D-Mannose [periplasm]
   MetaNetX MNXR101402

10. Mannose transport via ABC
   ATP [cytosol] + H2O [cytosol] + D-Mannose [periplasm] => ADP [cytosol] + H+ [cytosol] + D-Mannose [cytosol] + Phosphate [cytosol]

11. Fructose transport via diffusion (extracellular to periplasm)
   D-Fructose [extracellular space] <=> D-Fructose [periplasm]
   MetaNetX MNXR99663
   Note: peg.1639 is annotated as PTS system and when BLASTed many of the hits are fructose specific

12. Fructose transport via ABC
   ATP [cytosol] + D-Fructose [periplasm] + H2O [cytosol] => ADP [cytosol] + D-Fructose [cytosol] + H+ [cytosol] + Phosphate [cytosol]
   Note: peg.1639 is annotated as PTS system and when BLASTed many of the hits are fructose specific

13. Maltose transport via diffusion (extracellular to periplasm)
   D-Maltose [extracellular space] <=> D-Maltose [periplasm]

14. Maltose transport via ABC
   ATP [cytosol] + H2O [cytosol] + D-Maltose [periplasm] => ADP [cytosol] + H+ [cytosol] + D-Maltose [cytosol] + Phosphate [cytosol]
   Genes: peg.363 or (peg.355 and peg.356 and peg.357)

15. Maltotriose transport via diffusion (extracellular to periplasm)
   Maltotriose [extracellular space] <=> Maltotriose [periplasm]

16. Maltotriose transport via ABC
   ATP [cytosol] + H2O [cytosol] + Maltotriose [periplasm] => ADP [cytosol] + H+ [cytosol] + Maltotriose [cytosol] + Phosphate [cytosol]
   Genes: peg.363 or (peg.355 and peg.356 and peg.357)

17. trehalose transport via diffusion (extracellular to periplasm)
   alpha, alpha-Trehalose [extracellular space] <=> alpha, alpha-Trehalose [periplasm]
   Rhea 17629, 17630; MetaNetX MNXR104933

18. Trehalose transport via ABC
   ATP [cytosol] + H2O [cytosol] + alpha, alpha-Trehalose [periplasm] => ADP [cytosol] + H+ [cytosol] + Phosphate [cytosol] + alpha, alpha-Trehalose [cytosol]
   Genes: peg.363 or (peg.355 and peg.356 and peg.357)

19. Sucrose transport via diffusion (extracellular to periplasm)
   Sucrose [extracellular space] <=> Sucrose [periplasm]
   MetaNetX MNXR104641

20. Sucrose transport via ABC
   ATP [cytosol] + H2O [cytosol] + Sucrose [periplasm] => ADP [cytosol] + H+ [cytosol] + Phosphate [cytosol] + Sucrose [cytosol]
   Genes: peg.363 or (peg.355 and peg.356 and peg.357)

21. Cellobiose transport via ATP transporter
   ATP [cytosol] + cellobiose [extracellular space] + H2O [cytosol] => ADP [cytosol] + cellobiose [cytosol] + H+ [cytosol] + Phosphate [cytosol]
   Genes: peg.363 or (peg.355 and peg.356 and peg.357)

22. Xylan transport via ABC system
   ATP [cytosol] + H2O [extracellular space] + 1,4-beta-D-Xylan [extracellular space] => ADP [cytosol] + H+ [cytosol] + Phosphate [cytosol] + 1,4-beta-D-Xylan [cytosol]
   Genes: peg.595

23. Galactose transport via diffusion (extracellular to periplasm)
   alpha-D-Galactose [extracellular space] <=> alpha-D-Galactose [periplasm]
   Rhea 34915, 34916; MetaNetX MNXR100025

24. Galactose transport via sodium cotransport (periplasm to cytosol)
   alpha-D-Galactose [periplasm] + Sodium [periplasm] => alpha-D-Galactose [cytosol] + Sodium [cytosol]
   Genes: peg.487

25. Lactose transport via diffusion (extracellular to periplasm)
   D-Lactose [extracellular space] <=> D-Lactose [periplasm]
   MetaNetX MNXR101027

26. Lactose transport via proton aniport (periplasm)
   ATP [cytosol] + H2O [cytosol] + D-Lactose [periplasm] => ADP [cytosol] + H+ [cytosol] + D-Lactose [cytosol] + Phosphate [cytosol]
   Genes: peg.363 or (peg.355 and peg.356 and peg.357)
   Rhea 28867, 28868; MetaNetX MNXR101025

27. Raffinose transport via diffusion (extracellular to periplasm)
   D-Raffinose [extracellular space] <=> D-Raffinose [periplasm]

28. Raffinose transport via ABC system (periplasm to cytosol)
   ATP [cytosol] + H2O [cytosol] + D-Raffinose [periplasm] => ADP [cytosol] + H+ [cytosol] + Phosphate [cytosol] + D-Raffinose [cytosol]

29. Glutamate transport via diffusion (extracellular to periplasm)
   L-Glutamate [extracellular space] <=> L-Glutamate [periplasm]
   MetaNetX MNXR100301

30. Glutamate transport via sodium cotransport (periplasm to cytosol)
   L-Glutamate [periplasm] + Sodium [periplasm] => L-Glutamate [cytosol] + Sodium [cytosol]
   Genes: peg.962

31. Aspartate transport via diffusion (extracellular to periplasm)
   L-Aspartate [extracellular space] <=> L-Aspartate [periplasm]
   MetaNetX MNXR96107

32. Aspartate transport via sodium cotransport (periplasm to cytosol)
   L-Aspartate [periplasm] + Sodium [periplasm] => L-Aspartate [cytosol] + Sodium [cytosol]
   Genes: peg.962

33. sulfate transport via diffusion (extracellular to periplasm)
   Sulfate [extracellular space] <=> Sulfate [periplasm]
   Rhea 34983, 34984; MetaNetX MNXR104469

34. sulfate transport via proton symport (periplasm to cytosol)
   H+ [periplasm] + Sulfate [periplasm] <=> H+ [cytosol] + Sulfate [cytosol]
   Genes: peg.1876 or peg.2599

35. Alginate monosaccharide via diffusion
   4-deoxy-beta-L-threo-hex-4-enopyranuronose [extracellular space] <=> 4-deoxy-beta-L-threo-hex-4-enopyranuronose [periplasm]

36. Alginate monosaccharide transport via proton pump
   4-deoxy-beta-L-threo-hex-4-enopyranuronose [periplasm] + H+ [periplasm] <=> 4-deoxy-beta-L-threo-hex-4-enopyranuronose [cytosol] + H+ [cytosol]
   Genes: peg.1180

37. Cob(1)alamin transport via ton system (extermal)
   Cob(I)alamin [extracellular space] + H+ [periplasm] => Cob(I)alamin [periplasm] + H+ [cytosol]
   MetaNetX MNXR96472

38. Cob(1)alamin transport via ABC system (periplasm), EC 3.6.3.33
   ATP [cytosol] + Cob(I)alamin [periplasm] + H2O [cytosol] => ADP [cytosol] + Cob(I)alamin [cytosol] + H+ [cytosol] + Phosphate [cytosol]
   Genes: peg.1611
   MetaNetX MNXR96471

39. nitrate transport via diffusion (extracellular to periplasm)
   Nitrate [extracellular space] <=> Nitrate [periplasm]
   Rhea 34923, 34924; MetaNetX MNXR101992

40. nitrate transport in via nitrite antiport (periplasm)
   Nitric acid [cytosol] + Nitrate [periplasm] => Nitric acid [periplasm] + Nitrate [cytosol]
   Genes: peg.2802
   Rhea 28743, 28744; MetaNetX MNXR101995

41. H2O transport via diffusion (extracellular to periplasm)
   H2O [extracellular space] <=> H2O [periplasm]
   Rhea 29667, 29668; MetaNetX MNXR98641

42. H2O transport via diffusion (periplasm)
   H2O [periplasm] <=> H2O [cytosol]
   Rhea 29667, 29668; MetaNetX MNXR98641

43. proton transport via diffusion (extracellular to periplasm)
   H+ [extracellular space] <=> H+ [periplasm]
   Rhea 34979, 34980; MetaNetX MNXR100765

44. phosphate transport via ABC system (uptake, periplasm), EC 3.6.3.27
   ATP [cytosol] + H2O [cytosol] + Phosphate [periplasm] => ADP [cytosol] + H+ [cytosol] + 2 Phosphate [cytosol]
   Genes: peg.1850 and peg.1849 and peg.1848 and peg.1847
   Rhea 24440, 24441; MetaNetX MNXR102870

45. phosphate transport via diffusion (extracellular to periplasm)
   Phosphate [extracellular space] <=> Phosphate [periplasm]
   Rhea 32823, 32824; MetaNetX MNXR102871

46. CO2 transport via diffusion (extracellular to periplasm)
   CO2 [extracellular space] <=> CO2 [periplasm]
   MetaNetX MNXR96810

47. CO2 transport via diffusion ( cytosol to periplasm )
   CO2 [cytosol] <=> CO2 [periplasm]
   MetaNetX MNXR96810

48. ammonia irreversible transport (periplasm)
   H+ [periplasm] + Ammonium [periplasm] <=> H+ [cytosol] + Ammonium [cytosol]
   Genes: peg.2555 or peg.2553
   Rhea 28747, 28748; MetaNetX MNXR101950

49. ammonia transport via diffusion (extracellular to periplasm)
   Ammonium [extracellular space] <=> Ammonium [periplasm]
   Rhea 28747, 28748; MetaNetX MNXR101950

50. O2 transport via diffusion (cytosol to periplasm)
   O2 [periplasm] <=> O2 [cytosol]

51. oxygen transport via diffusion (extracellular to periplasm)
   O2 [extracellular space] <=> O2 [periplasm]
   MetaNetX MNXR102090

52. sodium transport via diffusion (extracellular to periplasm)
   Sodium [extracellular space] <=> Sodium [periplasm]
   Rhea 34963, 34964; MetaNetX MNXR101804

53. sodium proton antiporter (H:NA is 2) (periplasm)
   2 H+ [periplasm] + Sodium [cytosol] => 2 H+ [cytosol] + Sodium [periplasm]
   Genes: peg.2696
   Rhea 29251, 29252; MetaNetX MNXR101915

54. magnesium (Mg+2) transport via diffusion (extracellular to periplasm)
   magnesium [extracellular space] <=> magnesium [periplasm]
   Rhea 29827, 29828; MetaNetX MNXR101507

55. magnesium (+2) transport in via diffusion
   ATP [cytosol] + H2O [cytosol] + magnesium [periplasm] => ADP [cytosol] + H+ [cytosol] + Magnesium [cytosol] + Phosphate [cytosol]
   Genes: peg.2817
   Rhea 29827, 29828; MetaNetX MNXR101507

56. potassium transport via diffusion (extracellular to periplasm)
   potassium [extracellular space] <=> potassium [periplasm]
   Rhea 29463, 29464; MetaNetX MNXR100950

57. potassium transport in via proton symport (periplasm)
   H+ [periplasm] + potassium [periplasm] => H+ [cytosol] + potassium [cytosol]
   Genes: peg.2693
   Rhea 28490, 28491; MetaNetX MNXR100951

58. potassium transport out via proton antiport (periplasm)
   H+ [periplasm] + potassium [cytosol] => H+ [cytosol] + potassium [periplasm]
   Genes: peg.2697
   Rhea 29467, 29468; MetaNetX MNXR100939

59. iron (II) transport via diffusion (extracellular to periplasm)
   Fe2+ [extracellular space] <=> Fe2+ [periplasm]
   Rhea 28486, 28487; MetaNetX MNXR99505

60. iron (II) transport via ABC system (periplasm)
   ATP [cytosol] + Fe2+ [periplasm] + H2O [cytosol] => ADP [cytosol] + Fe2+ [cytosol] + H+ [cytosol] + Phosphate [cytosol]
   Genes: peg.2593
   MetaNetX MNXR99504

61. zinc (Zn+2) transport via diffusion (extracellular to periplasm)
   Zinc [extracellular space] <=> Zinc [periplasm]
   Rhea 29351, 29352; MetaNetX MNXR105280

62. zinc (Zn+2) transport via ABC system (periplasm), EC 3.6.3.5
   ATP [cytosol] + H2O [cytosol] + Zinc [periplasm] => ADP [cytosol] + H+ [cytosol] + Phosphate [cytosol] + Zinc [cytosol]
   Genes: peg.1292 and (peg.1290 or peg.1289) and peg.1291
   Rhea 29795, 29796; MetaNetX MNXR105281

63. Zinc (Zn+2) ABC transporter, efflux (periplasm), EC 3.6.3.5
   ATP [cytosol] + H2O [cytosol] + Zinc [cytosol] => ADP [cytosol] + H+ [cytosol] + Phosphate [cytosol] + Zinc [periplasm]
   Genes: peg.2491 or peg.520 or (peg.1292 and (peg.1290 or peg.1289) and peg.1291)
   Rhea 20621, 20622; MetaNetX MNXR105277

64. cobalt (Co+2) transport via diffusion (extracellular to periplasm)
   Co2+ [extracellular space] <=> Co2+ [periplasm]
   Rhea 28578, 28579; MetaNetX MNXR96821

65. cobalt transport in via permease (no H+)
   Co2+ [periplasm] => Co2+ [cytosol]
   Genes: peg.1889 and (peg.2135 or peg.834)
   Rhea 28578, 28579; MetaNetX MNXR96821

66. calcium (Ca+2) transport via diffusion (extracellular to periplasm), EC 3.6.3.8
   Calcium [extracellular space] <=> Calcium [periplasm]
   Rhea 29671, 29672; MetaNetX MNXR96436

67. calcium / sodium antiporter (1:1)
   Calcium [cytosol] + Sodium [periplasm] <=> Calcium [periplasm] + Sodium [cytosol]
   Genes: peg.608 or peg.1635
   Rhea 29255, 29256; MetaNetX MNXR96460

68. calcium transport via ABC system (periplasm), EC 3.6.3, 3.6.3.8
   ATP [cytosol] + Calcium [periplasm] + H2O [cytosol] => ADP [cytosol] + Calcium [cytosol] + H+ [cytosol] + Phosphate [cytosol]
   Note: peg.2482 and peg.1555 show homology to sll1614 from Synechocystis, but are annotated as a copper transporter in R.mar

69. Manganese (Mn+2) transport via diffusion (extracellular to periplasm)
   Mn2+ [extracellular space] <=> Mn2+ [periplasm]
   Rhea 28699, 28700; MetaNetX MNXR101670

70. manganese (Mn+2) transport via ABC system (periplasm)
   ATP [cytosol] + H2O [cytosol] + Mn2+ [periplasm] => ADP [cytosol] + H+ [cytosol] + Mn2+ [cytosol] + Phosphate [cytosol]
   Genes: peg.1292 and (peg.1290 or peg.1289) and peg.1291

71. manganese (Mn+2) transport in via proton symport (periplasm)
   H+ [periplasm] + Mn2+ [periplasm] => H+ [cytosol] + Mn2+ [cytosol]
   Genes: peg.1071
   Rhea 29007, 29008; MetaNetX MNXR101681

72. molybdate transport via diffusion (extracellular to periplasm)
   Molybdate [extracellular space] <=> Molybdate [periplasm]
   Rhea 34907, 34908; MetaNetX MNXR101690

73. molybdate transport via ABC system (periplasm), EC 3.6.3.29
   ATP [cytosol] + H2O [cytosol] + Molybdate [periplasm] => ADP [cytosol] + H+ [cytosol] + Molybdate [cytosol] + Phosphate [cytosol]
   Genes: peg.56 and peg.55 and peg.54
   Rhea 22020, 22021; MetaNetX MNXR101689

74. iron (III) transport via diffusion (extracellular to periplasm)
   Fe3+ [extracellular space] <=> Fe3+ [periplasm]
   Rhea 34971, 34972; MetaNetX MNXR99522
   Note: Different Ferric siderophore transport genes were found in the annotated genome, both TonB (extracellular to periplasmic) and ABC (periplasmic to cytosol). Siderophore synthesis has not been studied in R. marinus and possible relevant biosynthetic genes were not found in the genome. This mechanism was therefore not included in the model

75. iron (III) transport via ABC system (periplasm to cytoplasm), EC 3.6.3.30
   ATP [cytosol] + Fe3+ [periplasm] + H2O [cytosol] => ADP [cytosol] + Fe3+ [cytosol] + H+ [cytosol] + Phosphate [cytosol]
   Rhea 12332, 12333; MetaNetX MNXR99525
   Note: Different Ferric siderophore transport genes were found in the annotated genome, both TonB (extracellular to periplasmic) and ABC (periplasmic to cytosol). Siderophore synthesis has not been studied in R. marinus and possible relevant biosynthetic genes were not found in the genome. This mechanism was therefore not included in the model

76. copper (Cu+2) transport via diffusion (extracellular to periplasm)
   Cu2+ [extracellular space] <=> Cu2+ [periplasm]
   Rhea 28703, 28704; MetaNetX MNXR96951

77. copper transport in via permease (no H+)
   Cu2+ [periplasm] => Cu2+ [cytosol]
   Genes: peg.1308
   Rhea 28703, 28704; MetaNetX MNXR96951

78. Bicarbonate transport via diffusion (extracellular to periplasm)
   Bicarbonate [extracellular space] <=> Bicarbonate [periplasm]

79. Bicarbonate transport (Na/HCO3 cotransport periplasme)
   Bicarbonate [periplasm] + Sodium [periplasm] => Bicarbonate [cytosol] + Sodium [cytosol]
   Genes: peg.2695

80. pyridoxine transport via diffusion (extracellular)
   Pyridoxine [extracellular space] <=> Pyridoxine [periplasm]
   Rhea 28470, 28471; MetaNetX MNXR103364

81. pyridoxine import
   Pyridoxine [periplasm] => Pyridoxine [cytosol]
   Rhea 28470, 28471; MetaNetX MNXR103364